One subsystem of 4_gapfilling_aucome (AuReMe/MeneVal), a genome-scale metabolic model of an organism or community that the file does not name: 4 reactions and 2 genes.

1. Adenosine deaminase
   H+ + H2O + 2'-deoxyadenosine => ammonium + 2'-deoxyinosine  (cytosol)
   Genes: c2015

2. Purine nucleoside phosphorylase
   2'-deoxyinosine + phosphate <=> hypoxanthine + 2-deoxy-α-D-ribose 1-phosphate  (cytosol)
   Genes: c5468

3. Purine nucleoside phosphorylase
   2'-deoxyadenosine + phosphate <=> adenine + 2-deoxy-α-D-ribose 1-phosphate  (cytosol)
   Genes: c5468

4. Purine nucleoside phosphorylase
   2'-deoxyguanosine + phosphate <=> guanine + 2-deoxy-α-D-ribose 1-phosphate  (cytosol)
   Genes: c5468

Subsystem: purine deoxyribonucleosides degradation I